# Cardiolipin Biosynthesis CL(16:0/16:1(9Z)/18:3(6Z,9Z,12Z)/20:4(8Z,11Z,14Z,17Z)) (SMP0083523, PW084541)

Organism: Caenorhabditis elegans
Category: Metabolite Pathway / Metabolic

## Steps
1. NADH + Dihydroxyacetone phosphate + Hydrogen Ion => NAD + Glycerol 3-phosphate; catalysed by Glycerol-3-phosphate dehydrogenase [NAD(+)], cytoplasmic (gpdh-2)
2. Palmityl-CoA + Glycerol 3-phosphate => Coenzyme A + LPA(16:0/0:0); catalysed by Probable glycerol-3-phosphate acyltransferase, mitochondrial (acl-6)
3. LPA(16:0/0:0) + Palmitoleyl-CoA => Coenzyme A + PA(16:0/16:1(9Z)); catalysed by Putative 1-acyl-sn-glycerol-3-phosphate acyltransferase acl-1 (acl-1)
4. Transport: PA(16:0/16:1(9Z)) [Mitochondrial Outer Membrane] => PA(16:0/16:1(9Z)) [Mitochondrial Inner Membrane]
5. Cytidine triphosphate + PA(16:0/16:1(9Z)) => CDP-DG(16:0/16:1(9Z)) + Pyrophosphate; catalysed by Phosphatidate cytidylyltransferase (cdgs-1); EC 2.7.7.41
6. CDP-DG(16:0/16:1(9Z)) + Glycerol 3-phosphate => PGP(16:0/16:1(9Z)) + Cytidine monophosphate; catalysed by CDP-diacylglycerol--glycerol-3-phosphate 3-phosphatidyltransferase (pgs-1); EC 2.7.8.5
7. PGP(16:0/16:1(9Z)) + Water => PG(16:0/16:1(9Z)) + Phosphate; catalysed by Uncharacterized protein (F13D11.3)
8. PG(16:0/16:1(9Z)) + CDP-DG(18:3(6Z,9Z,12Z)/20:4(8Z,11Z,14Z,17Z)) => Cytidine monophosphate + CL(16:0/16:1(9Z)/18:3(6Z,9Z,12Z)/20:4(8Z,11Z,14Z,17Z)); catalysed by Probable cardiolipin synthase (CMP-forming) (crls-1)

## Linked pathways
Glycolysis via Dihydroxyacetone phosphate

## Proteins
Probable glycerol-3-phosphate dehydrogenase 2 (gpdh-2, P34517); Probable cardiolipin synthase (CMP-forming) (crls-1, O01916); Uncharacterized protein (F13D11.3, Q19388); CDP-diacylglycerol--glycerol-3-phosphate 3-phosphatidyltransferase (pgs-1, Q9BL79); Phosphatidate cytidylyltransferase (cdgs-1, P53439); Putative 1-acyl-sn-glycerol-3-phosphate acyltransferase acl-1 (acl-1, Q93841); Probable glycerol-3-phosphate acyltransferase, mitochondrial (acl-6, Q22949)

## Metabolites
CDP-DG(16:0/16:1(9Z)); CDP-DG(18:3(6Z,9Z,12Z)/20:4(8Z,11Z,14Z,17Z)); CL(16:0/16:1(9Z)/18:3(6Z,9Z,12Z)/20:4(8Z,11Z,14Z,17Z)); Coenzyme A; Cytidine monophosphate; Cytidine triphosphate; Dihydroxyacetone phosphate; Glycerol 3-phosphate; Hydrogen Ion; LPA(16:0/0:0); NAD; NADH; PA(16:0/16:1(9Z)); PG(16:0/16:1(9Z)); PGP(16:0/16:1(9Z)); Palmitoleyl-CoA; Palmityl-CoA; Phosphate; Pyrophosphate; Water

## Description
Cardiolipin (CL) is an important component of the inner mitochondrial membrane where it constitutes about 20% of the total lipid composition. It is essential for the optimal function of numerous enzymes that are involved in mitochondrial energy metabolism (Wikipedia). Cardiolipin biosynthesis occurs mainly in the mitochondria, but there also exists an alternative synthesis route for CDP-diacylglycerol that takes place in the endoplasmic reticulum. This second route may supplement this pathway. All membrane-localized enzymes are coloured dark green in the image. First, dihydroxyacetone phosphate (or glycerone phosphate) from glycolysis is used by the cytosolic enzyme glycerol-3-phosphate dehydrogenase [NAD(+)] to synthesize sn-glycerol 3-phosphate. Second, the mitochondrial outer membrane enzyme glycerol-3-phosphate acyltransferase esterifies an acyl-group to the sn-1 position of sn-glycerol 3-phosphate to form 1-acyl-sn-glycerol 3-phosphate (lysophosphatidic acid or LPA). Third, the enzyme 1-acyl-sn-glycerol-3-phosphate acyltransferase converts LPA into phosphatidic acid (PA or 1,2-diacyl-sn-glycerol 3-phosphate) by esterifying an acyl-group to the sn-2 position of the glycerol backbone. PA is then transferred to the inner mitochondrial membrane to continue cardiolipin synthesis. Fourth, magnesium-dependent phosphatidate cytidylyltransferase catalyzes the conversion of PA into CDP-diacylglycerol. Fifth, CDP-diacylglycerol--glycerol-3-phosphate 3-phosphatidyltransferase synthesizes phosphatidylglycerophosphate (PGP). Sixth, phosphatidylglycerophosphatase and protein-tyrosine phosphatase dephosphorylates PGP to form phosphatidylglycerol (PG). Last, cardiolipin synthase catalyzes the synthesis of cardiolipin by transferring a phosphatidyl group from a second CDP-diacylglycerol to PG.

## References
PMID 22409430, PMID 28978773, PMID 26121959, PMID 7906398, PMID 9851916, PMID 24449268